BC04_62 (blhansen/GEM_method_review): Glutathione metabolism
Organism: an organism or community that the file does not name
3 reactions and 6 genes.
The model file names no subsystems; reactions are grouped by the subsystem or pathway that their identifiers have in BiGG, VMH, KEGG or MetaCyc, so a group may be only a fragment of its pathway.

1. glutathione peroxidase (GTHP)
   2 glutathionate(1-) + hydrogen peroxide → glutathione disulfide(2-) + 2 water  (cytoplasm)
   Genes: HGNC:4553 or HGNC:4554 or HGNC:4556 or HGNC:9352 or HGNC:9353

2. Glutathione transport into mitochondria (GTHRDt)
   ATP(4-) [cytoplasm] + glutathionate(1-) [cytoplasm] + water [cytoplasm] → ADP(3-) [cytoplasm] + glutathionate(1-) [mitochondrion] + proton [cytoplasm] + hydrogenphosphate [cytoplasm]

3. glutathione peroxidase, mitochondria (GTHPm), EC 1.11.1.9
   2 glutathionate(1-) + hydrogen peroxide → glutathione disulfide(2-) + 2 water  (mitochondrion)
   Genes: HGNC:4553 or HGNC:4556 or HGNC:9354

Genes: HGNC:4553, HGNC:4554, HGNC:4556, HGNC:9352, HGNC:9353, HGNC:9354